Transport [c, n] in Saccharomyces cerevisiae S288C
Subsystem of Model Exported from COBRA Toolbox (hongzhonglu/yeast_GEM_multi_omics_analysis), a genome-scale metabolic model of Saccharomyces cerevisiae S288C. It holds 49 reactions.

reaction | equation | compartment | EC | gene rule | PMID
r_1560: 1D-myo-inositol 1,3,4,5,6-pentakisphosphate diffusion | myo-inositol 1,3,4,5,6-pentakisphosphate (s_1156) <=> myo-inositol 1,3,4,5,6-pentakisphosphate (s_1157) | cytoplasm | - | - | -
r_1587: 2-oxoglutarate transport | 2-oxoglutarate (s_0180) <=> 2-oxoglutarate (s_0183) | cytoplasm | - | - | -
r_1635: acetate transport | acetate (s_0362) <=> acetate (s_0366) | cytoplasm | - | - | -
r_1637: acetyl-CoA transport | acetyl-CoA (s_0373) <=> acetyl-CoA (s_0377) | cytoplasm | - | - | -
r_1644: ADP transport | ADP (s_0394) <=> ADP (s_0398) | cytoplasm | - | - | -
r_1656: AMP transport | AMP (s_0425) <=> AMP (s_0423) | cytoplasm | - | - | -
r_1660: ATP diffusion | ATP (s_0434) <=> ATP (s_0438) | cytoplasm | - | - | -
r_1669: bicarbonate transport | bicarbonate (s_0445) <=> bicarbonate (s_0448) | cytoplasm | - | - | -
r_1675: CDP transport | CDP (s_0467) <=> CDP (s_0468) | cytoplasm | - | - | -
r_1694: CO2 transport | CO2 (s_0461) <=> CO2 (s_0456) | cytoplasm | - | - | -
r_1699: coenzyme A transport | CoA (s_0529) <=> CoA (s_0533) | cytoplasm | - | - | -
r_1720: dADP transport | dADP (s_0582) <=> dADP (s_0583) | cytoplasm | - | - | -
r_1721: dCDP transport | dCDP (s_0587) <=> dCDP (s_0588) | cytoplasm | - | - | -
r_1726: deamino-NAD+ diffusion | deamido-NAD(+) (s_0591) <=> deamido-NAD(+) (s_0593) | cytoplasm | - | - | -
r_1737: dGDP transport | dGDP (s_0613) <=> dGDP (s_0614) | cytoplasm | - | - | -
r_1751: dUDP diffusion | dUDP (s_0652) <=> dUDP (s_0653) | cytoplasm | - | - | -
r_1752: dUMP transport | dUMP (s_0654) <=> dUMP (s_0655) | cytoplasm | - | - | -
r_1802: GDP transport | GDP (s_0739) <=> GDP (s_0742) | cytoplasm | - | - | -
r_1829: H+ diffusion | H+ (s_0794) <=> H+ (s_0800) | cytoplasm | - | - | -
r_1839: hydrogen peroxide transport | hydrogen peroxide (s_0837) <=> hydrogen peroxide (s_0839) | cytoplasm | - | - | -
r_1849: inositol hexakisphosphate transport | myo-inositol hexakisphosphate (s_1158) <=> myo-inositol hexakisphosphate (s_1159) | cytoplasm | - | - | -
r_1890: L-glutamate transport | L-glutamate (s_0991) <=> L-glutamate (s_0994) | cytoplasm | - | - | -
r_1892: L-glutamine transport | L-glutamine (s_0999) <=> L-glutamine (s_1001) | cytoplasm | - | - | -
r_1966: nicotinamide diffusion | nicotinamide (s_1216) <=> nicotinamide (s_1217) | cytoplasm | - | - | -
r_1970: NMN transport | NMN (s_1224) <=> NMN (s_1227) | cytoplasm | - | - | -
r_2089: UMP transport | UMP (s_1545) <=> UMP (s_1548) | cytoplasm | - | - | -
r_2097: water diffusion | H2O (s_0803) <=> H2O (s_0808) | cytoplasm | - | - | -
r_3632: 1-phosphatidyl-1D-myo-inositol 4,5-bisphosphate (1-16:0, 2-16:1) transport, nucleus-cytoplasm | 1-phosphatidyl-1D-myo-inositol 4,5-bisphosphate (1-16:0, 2-16:1) (s_3400) <=> 1-phosphatidyl-1D-myo-inositol 4,5-bisphosphate (1-16:0, 2-16:1) (s_3496) | cytoplasm | - | - | -
r_3633: 1-phosphatidyl-1D-myo-inositol 4,5-bisphosphate (1-16:1, 2-16:1) transport, nucleus-cytoplasm | 1-phosphatidyl-1D-myo-inositol 4,5-bisphosphate (1-16:1, 2-16:1) (s_3401) <=> 1-phosphatidyl-1D-myo-inositol 4,5-bisphosphate (1-16:1, 2-16:1) (s_3499) | cytoplasm | - | - | -
r_3634: 1-phosphatidyl-1D-myo-inositol 4,5-bisphosphate (1-18:0, 2-16:1) transport, nucleus-cytoplasm | 1-phosphatidyl-1D-myo-inositol 4,5-bisphosphate (1-18:0, 2-16:1) (s_3402) <=> 1-phosphatidyl-1D-myo-inositol 4,5-bisphosphate (1-18:0, 2-16:1) (s_3501) | cytoplasm | - | - | -
r_3635: 1-phosphatidyl-1D-myo-inositol 4,5-bisphosphate (1-18:1, 2-16:1) transport, nucleus-cytoplasm | 1-phosphatidyl-1D-myo-inositol 4,5-bisphosphate (1-18:1, 2-16:1) (s_3403) <=> 1-phosphatidyl-1D-myo-inositol 4,5-bisphosphate (1-18:1, 2-16:1) (s_3503) | cytoplasm | - | - | -
r_3636: 1-phosphatidyl-1D-myo-inositol 4,5-bisphosphate (1-16:0, 2-18:1) transport, nucleus-cytoplasm | 1-phosphatidyl-1D-myo-inositol 4,5-bisphosphate (1-16:0, 2-18:1) (s_3404) <=> 1-phosphatidyl-1D-myo-inositol 4,5-bisphosphate (1-16:0, 2-18:1) (s_3505) | cytoplasm | - | - | -
r_3637: 1-phosphatidyl-1D-myo-inositol 4,5-bisphosphate (1-16:1, 2-18:1) transport, nucleus-cytoplasm | 1-phosphatidyl-1D-myo-inositol 4,5-bisphosphate (1-16:1, 2-18:1) (s_3405) <=> 1-phosphatidyl-1D-myo-inositol 4,5-bisphosphate (1-16:1, 2-18:1) (s_3507) | cytoplasm | - | - | -
r_3638: 1-phosphatidyl-1D-myo-inositol 4,5-bisphosphate (1-18:0, 2-18:1) transport, nucleus-cytoplasm | 1-phosphatidyl-1D-myo-inositol 4,5-bisphosphate (1-18:0, 2-18:1) (s_3406) <=> 1-phosphatidyl-1D-myo-inositol 4,5-bisphosphate (1-18:0, 2-18:1) (s_3509) | cytoplasm | - | - | -
r_3639: 1-phosphatidyl-1D-myo-inositol 4,5-bisphosphate (1-18:1, 2-18:1) transport, nucleus-cytoplasm | 1-phosphatidyl-1D-myo-inositol 4,5-bisphosphate (1-18:1, 2-18:1) (s_3407) <=> 1-phosphatidyl-1D-myo-inositol 4,5-bisphosphate (1-18:1, 2-18:1) (s_3511) | cytoplasm | - | - | -
r_3640: diglyceride (1-16:0, 2-16:1) transport, nucleus-cytoplasm | diglyceride (1-16:0, 2-16:1) (s_3513) <=> diglyceride (1-16:0, 2-16:1) (s_3497) | cytoplasm | - | - | -
r_3641: diglyceride (1-16:1, 2-16:1) transport, nucleus-cytoplasm | diglyceride (1-16:1, 2-16:1) (s_3514) <=> diglyceride (1-16:1, 2-16:1) (s_3500) | cytoplasm | - | - | -
r_3642: diglyceride (1-18:0, 2-16:1) transport, nucleus-cytoplasm | diglyceride (1-18:0, 2-16:1) (s_3515) <=> diglyceride (1-18:0, 2-16:1) (s_3502) | cytoplasm | - | - | -
r_3643: diglyceride (1-18:1, 2-16:1) transport, nucleus-cytoplasm | diglyceride (1-18:1, 2-16:1) (s_3516) <=> diglyceride (1-18:1, 2-16:1) (s_3504) | cytoplasm | - | - | -
r_3644: diglyceride (1-16:0, 2-18:1) transport, nucleus-cytoplasm | diglyceride (1-16:0, 2-18:1) (s_3517) <=> diglyceride (1-16:0, 2-18:1) (s_3506) | cytoplasm | - | - | -
r_3645: diglyceride (1-16:1, 2-18:1) transport, nucleus-cytoplasm | diglyceride (1-16:1, 2-18:1) (s_3518) <=> diglyceride (1-16:1, 2-18:1) (s_3508) | cytoplasm | - | - | -
r_3646: diglyceride (1-18:0, 2-18:1) transport, nucleus-cytoplasm | diglyceride (1-18:0, 2-18:1) (s_3519) <=> diglyceride (1-18:0, 2-18:1) (s_3510) | cytoplasm | - | - | -
r_3647: diglyceride (1-18:1, 2-18:1) transport, nucleus-cytoplasm | diglyceride (1-18:1, 2-18:1) (s_3520) <=> diglyceride (1-18:1, 2-18:1) (s_3512) | cytoplasm | - | - | -
r_4603: ADP-ribose transport | ADP-ribose (s_3761) <=> ADP-ribose (s_0402) | cytoplasm | - | - | -
r_4610: UDP transport | UDP (s_1538) <=> UDP (s_1540) | cytoplasm | - | - | -
r_4612: TRX1 disulphide transport | TRX1 disulphide (s_1620) <=> TRX1 disulphide (s_1622) | cytoplasm | - | - | -
r_4614: (R)-acetoin transport | (R)-acetoin (s_0020) + H+ (s_0794) <=> H+ (s_0800) + (R)-acetoin (s_3751) | cytoplasm | - | - | -
r_4617: S-adenosyl-L-methionine transport | S-adenosyl-L-methionine (s_1416) <=> S-adenosyl-L-methionine (s_3818) | cytoplasm | - | - | -
r_4746: polyphosphate transport, c-n | H+ (s_0794) + polyphosphate (s_4018) <=> H+ (s_0800) + polyphosphate (s_4292) | cytoplasm | - | - | -